One subsystem of AGORA2 Enterobacter aerogenes EA1509E, a genome-scale metabolic model of Enterobacter aerogenes EA1509E, version 2.01: 8 reactions and 9 genes.

- Apigenin 7-O-beta-D-glucoside + UDP-apiose ⇌ Apigenin 7-O-[beta-D-apiosyl-(1->2)-beta-D-glucoside] + H+ + UDP in the cytosol. UDP-apiose:apigenin 7-O-beta-D-glucoside 2-O-beta-D-apiofuranosyltransferase, encoded by EAEROS_RS13910.
- L-arabinose + ATP ⇌ ADP + beta-L-Arabinose 1-phosphate in the cytosol. ATP:L-arabinose 1-phosphotransferase, encoded by EAEROS_RS18945 or WP_015368945.1.
- H2O + Stachyose ⇌ D-Galactose + Raffinose in the cytosol. a-galactosidase (stachyose) (EC 3.2.1.22), encoded by EAEROS_RS17550. MetaNetX MNXR35877.
- H2O + Raffinose → D-Galactose + Sucrose in the cytosol. Raffinose galactohydrolase (EC 3.2.1.22), encoded by EAEROS_RS17550. MetaNetX MNXR32322.
- H2O + Sucrose → D-Fructose + D-glucose in the cytosol. sucrose hydrolyzing enzyme (EC 3.2.1.26), no gene assigned. MetaNetX MNXR93687.
- H2O + Raffinose → D-Fructose + Melibiose in the cytosol. raffinose hydrolyzing enzyme (EC 3.2.1.26), encoded by EAEROS_RS23970 or EAEROS_RS10640. MetaNetX MNXR84097.
- H2O + Melibiose → D-Galactose + D-glucose in the cytosol. a-galactosidase (melibiose) (EC 3.2.1.22), encoded by EAEROS_RS17550. MetaNetX MNXR93706.
- Benzaldehyde cyanohydrin + Vicianose ⇌ H2O + (R)-Vicianin in the cytosol. Vicianin hydrolase, encoded by EAEROS_RS19475 or EAEROS_RS19835 or WP_015369126.1.

Subsystem: Plant polysaccharide degradation